A KEGG organism pathway
Organism: Amycolatopsis sp. FBCC-B4732 (Prokaryotes > Bacteria > Actinomycetota > Amycolatopsis)
Genes are placed on KEGG's reference pathway by orthology. The organism may not use every step.
Only part of this genome's gene assignments is listed here.

Reaction sequence 1 (genes listed for only part of it)
1) Palmitoyl-CoA => trans-Hexadec-2-enoyl-CoA. Palmitoyl-CoA + FAD <=> trans-Hexadec-2-enoyl-CoA + FADH2 (R01279, EC 1.3.8.7). Catalysed by acyl-CoA dehydrogenase: MUY14_10535, MUY14_19835, MUY14_21825, MUY14_28810, MUY14_41755, MUY14_41940, MUY14_44755.
2) trans-Hexadec-2-enoyl-CoA <=> (S)-3-Hydroxyhexadecanoyl-CoA. (S)-3-Hydroxyhexadecanoyl-CoA <=> trans-Hexadec-2-enoyl-CoA + H2O (R04738, EC 4.2.1.17). Catalysed by enoyl-CoA hydratase: MUY14_28445, MUY14_33870; 3-hydroxyacyl-CoA dehydrogenase / enoyl-CoA hydratase / 3-hydroxybutyryl-CoA epimerase: MUY14_44845.
3) (S)-3-Hydroxyhexadecanoyl-CoA <=> 3-Oxopalmitoyl-CoA. (S)-3-Hydroxyhexadecanoyl-CoA + NAD+ <=> 3-Oxopalmitoyl-CoA + NADH + H+ (R04737, EC 1.1.1.35). Catalysed by 3-hydroxyacyl-CoA dehydrogenase / enoyl-CoA hydratase / 3-hydroxybutyryl-CoA epimerase: MUY14_44845.
4) 3-Oxopalmitoyl-CoA <=> Tetradecanoyl-CoA + Acetyl-CoA. Tetradecanoyl-CoA + Acetyl-CoA <=> CoA + 3-Oxopalmitoyl-CoA (R03991, EC 2.3.1.16). Catalysed by acetyl-CoA acyltransferase: MUY14_13930, MUY14_23225.
5) Tetradecanoyl-CoA => trans-Tetradec-2-enoyl-CoA. Tetradecanoyl-CoA + FAD <=> trans-Tetradec-2-enoyl-CoA + FADH2 (R03990, EC 1.3.8.7). Catalysed by acyl-CoA dehydrogenase: MUY14_10535, MUY14_19835, MUY14_21825, MUY14_28810, MUY14_41755, MUY14_41940, MUY14_44755.
6) trans-Tetradec-2-enoyl-CoA <=> (S)-3-Hydroxytetradecanoyl-CoA. (S)-3-Hydroxytetradecanoyl-CoA <=> trans-Tetradec-2-enoyl-CoA + H2O (R04740, EC 4.2.1.17). Catalysed by enoyl-CoA hydratase: MUY14_28445, MUY14_33870; 3-hydroxyacyl-CoA dehydrogenase / enoyl-CoA hydratase / 3-hydroxybutyryl-CoA epimerase: MUY14_44845.
7) (S)-3-Hydroxytetradecanoyl-CoA <=> 3-Oxotetradecanoyl-CoA. (S)-3-Hydroxytetradecanoyl-CoA + NAD+ <=> 3-Oxotetradecanoyl-CoA + NADH (R04739, EC 1.1.1.35). Catalysed by 3-hydroxyacyl-CoA dehydrogenase / enoyl-CoA hydratase / 3-hydroxybutyryl-CoA epimerase: MUY14_44845.
8) 3-Oxotetradecanoyl-CoA <=> Lauroyl-CoA + Acetyl-CoA. Lauroyl-CoA + Acetyl-CoA <=> CoA + 3-Oxotetradecanoyl-CoA (R03858, EC 2.3.1.16). Catalysed by acetyl-CoA acyltransferase: MUY14_13930, MUY14_23225.
9) Lauroyl-CoA => 2-trans-Dodecenoyl-CoA. Lauroyl-CoA + FAD <=> 2-trans-Dodecenoyl-CoA + FADH2 (R03857, EC 1.3.8.7). Catalysed by acyl-CoA dehydrogenase: MUY14_10535, MUY14_19835, MUY14_21825, MUY14_28810, MUY14_41755, MUY14_41940, MUY14_44755.
10) 2-trans-Dodecenoyl-CoA <=> (S)-3-Hydroxydodecanoyl-CoA. (S)-3-Hydroxydodecanoyl-CoA <=> 2-trans-Dodecenoyl-CoA + H2O (R04170, EC 4.2.1.17). Catalysed by enoyl-CoA hydratase: MUY14_28445, MUY14_33870; 3-hydroxyacyl-CoA dehydrogenase / enoyl-CoA hydratase / 3-hydroxybutyryl-CoA epimerase: MUY14_44845.
11) (S)-3-Hydroxydodecanoyl-CoA <=> 3-Oxododecanoyl-CoA. (S)-3-Hydroxydodecanoyl-CoA + NAD+ <=> 3-Oxododecanoyl-CoA + NADH + H+ (R04741, EC 1.1.1.35). Catalysed by 3-hydroxyacyl-CoA dehydrogenase / enoyl-CoA hydratase / 3-hydroxybutyryl-CoA epimerase: MUY14_44845.
12) 3-Oxododecanoyl-CoA <=> Decanoyl-CoA + Acetyl-CoA. Decanoyl-CoA + Acetyl-CoA <=> CoA + 3-Oxododecanoyl-CoA (R04742, EC 2.3.1.16). Catalysed by acetyl-CoA acyltransferase: MUY14_13930, MUY14_23225.
13) Decanoyl-CoA => trans-Dec-2-enoyl-CoA. Decanoyl-CoA + FAD <=> trans-Dec-2-enoyl-CoA + FADH2 (R04754, EC 1.3.8.7). Catalysed by acyl-CoA dehydrogenase: MUY14_10535, MUY14_19835, MUY14_21825, MUY14_28810, MUY14_41755, MUY14_41940, MUY14_44755.
14) trans-Dec-2-enoyl-CoA <=> (S)-Hydroxydecanoyl-CoA. (S)-Hydroxydecanoyl-CoA <=> trans-Dec-2-enoyl-CoA + H2O (R04744, EC 4.2.1.17). Catalysed by enoyl-CoA hydratase: MUY14_28445, MUY14_33870; 3-hydroxyacyl-CoA dehydrogenase / enoyl-CoA hydratase / 3-hydroxybutyryl-CoA epimerase: MUY14_44845.
15) (S)-Hydroxydecanoyl-CoA <=> 3-Oxodecanoyl-CoA. Reaction R04743.
16) 3-Oxodecanoyl-CoA <=> Octanoyl-CoA + Acetyl-CoA. Octanoyl-CoA + Acetyl-CoA <=> CoA + 3-Oxodecanoyl-CoA (R03778, EC 2.3.1.16). Catalysed by acetyl-CoA acyltransferase: MUY14_13930, MUY14_23225.
17) Octanoyl-CoA => trans-Oct-2-enoyl-CoA. Octanoyl-CoA + FAD <=> trans-Oct-2-enoyl-CoA + FADH2 (R03777, EC 1.3.8.7). Catalysed by acyl-CoA dehydrogenase: MUY14_10535, MUY14_19835, MUY14_21825, MUY14_28810, MUY14_41755, MUY14_41940, MUY14_44755.
18) trans-Oct-2-enoyl-CoA <=> (S)-3-Hydroxyoctanoyl-CoA. (S)-3-Hydroxyoctanoyl-CoA <=> trans-Oct-2-enoyl-CoA + H2O (R04746, EC 4.2.1.17). Catalysed by enoyl-CoA hydratase: MUY14_28445, MUY14_33870; 3-hydroxyacyl-CoA dehydrogenase / enoyl-CoA hydratase / 3-hydroxybutyryl-CoA epimerase: MUY14_44845.
19) (S)-3-Hydroxyoctanoyl-CoA <=> 3-Oxooctanoyl-CoA. (S)-3-Hydroxyoctanoyl-CoA + NAD+ <=> 3-Oxooctanoyl-CoA + NADH + H+ (R04745, EC 1.1.1.35). Catalysed by 3-hydroxyacyl-CoA dehydrogenase / enoyl-CoA hydratase / 3-hydroxybutyryl-CoA epimerase: MUY14_44845.
20) 3-Oxooctanoyl-CoA <=> Hexanoyl-CoA + Acetyl-CoA. Hexanoyl-CoA + Acetyl-CoA <=> CoA + 3-Oxooctanoyl-CoA (R04747, EC 2.3.1.16). Catalysed by acetyl-CoA acyltransferase: MUY14_13930, MUY14_23225.
21) Hexanoyl-CoA => trans-Hex-2-enoyl-CoA. Hexanoyl-CoA + FAD <=> trans-Hex-2-enoyl-CoA + FADH2 (R04751, EC 1.3.8.7). Catalysed by acyl-CoA dehydrogenase: MUY14_10535, MUY14_19835, MUY14_21825, MUY14_28810, MUY14_41755, MUY14_41940, MUY14_44755.
22) trans-Hex-2-enoyl-CoA <=> (S)-Hydroxyhexanoyl-CoA. (S)-Hydroxyhexanoyl-CoA <=> trans-Hex-2-enoyl-CoA + H2O (R04749, EC 4.2.1.17). Catalysed by enoyl-CoA hydratase: MUY14_28445, MUY14_33870; 3-hydroxyacyl-CoA dehydrogenase / enoyl-CoA hydratase / 3-hydroxybutyryl-CoA epimerase: MUY14_44845.
23) (S)-Hydroxyhexanoyl-CoA <=> 3-Oxohexanoyl-CoA. (S)-Hydroxyhexanoyl-CoA + NAD+ <=> 3-Oxohexanoyl-CoA + NADH + H+ (R04748, EC 1.1.1.35). Catalysed by 3-hydroxyacyl-CoA dehydrogenase / enoyl-CoA hydratase / 3-hydroxybutyryl-CoA epimerase: MUY14_44845.
24) 3-Oxohexanoyl-CoA <=> Butanoyl-CoA + Acetyl-CoA. Acetyl-CoA + Butanoyl-CoA <=> CoA + 3-Oxohexanoyl-CoA (R01177, EC 2.3.1.16, 2.3.1.9). Catalysed by acetyl-CoA C-acetyltransferase: MUY14_01780, MUY14_18580, MUY14_23635, MUY14_23660, MUY14_28635, MUY14_37390, MUY14_43650, MUY14_44840; acetyl-CoA acyltransferase: MUY14_13930, MUY14_23225.
25) Butanoyl-CoA => Crotonoyl-CoA. Butanoyl-CoA + FAD <=> FADH2 + Crotonoyl-CoA (R01175, EC 1.3.8.7). Catalysed by acyl-CoA dehydrogenase: MUY14_10535, MUY14_19835, MUY14_21825, MUY14_28810, MUY14_41755, MUY14_41940, MUY14_44755.
26) Crotonoyl-CoA <=> (S)-3-Hydroxybutanoyl-CoA. (S)-3-Hydroxybutanoyl-CoA <=> Crotonoyl-CoA + H2O (R03026, EC 4.2.1.17). Catalysed by enoyl-CoA hydratase: MUY14_28445, MUY14_33870; 3-hydroxyacyl-CoA dehydrogenase / enoyl-CoA hydratase / 3-hydroxybutyryl-CoA epimerase: MUY14_44845.
27) (S)-3-Hydroxybutanoyl-CoA <=> Acetoacetyl-CoA. (S)-3-Hydroxybutanoyl-CoA + NAD+ <=> Acetoacetyl-CoA + NADH + H+ (R01975, EC 1.1.1.35). Catalysed by 3-hydroxyacyl-CoA dehydrogenase / enoyl-CoA hydratase / 3-hydroxybutyryl-CoA epimerase: MUY14_44845.
28) Acetoacetyl-CoA <=> Acetyl-CoA. 2 Acetyl-CoA <=> CoA + Acetoacetyl-CoA (R00238, EC 2.3.1.16, 2.3.1.9). Catalysed by acetyl-CoA C-acetyltransferase: MUY14_01780, MUY14_18580, MUY14_23635, MUY14_23660, MUY14_28635, MUY14_37390, MUY14_43650, MUY14_44840; acetyl-CoA acyltransferase: MUY14_13930, MUY14_23225.

Further reactions
- Hexadecanoic acid <=> Palmitoyl-CoA. ATP + Hexadecanoic acid + CoA <=> AMP + Palmitoyl-CoA + Diphosphate (R01280, EC 6.2.1.3). Catalysed by long-chain-fatty-acid---CoA ligase: MUY14_19900, MUY14_24230, MUY14_25765, MUY14_31830, MUY14_34210.
- (S)-3-Hydroxybutanoyl-CoA <=> (R)-3-Hydroxybutanoyl-CoA (R03276, EC 5.1.2.3). Catalysed by 3-hydroxyacyl-CoA dehydrogenase / enoyl-CoA hydratase / 3-hydroxybutyryl-CoA epimerase: MUY14_44845.
- Glutaryl-CoA => Crotonoyl-CoA. Glutaryl-CoA + FAD <=> FADH2 + Crotonoyl-CoA + CO2 (R02487, EC 1.3.8.6). Catalysed by glutaryl-CoA dehydrogenase: MUY14_04260, MUY14_25125.
- Primary alcohol <=> Aldehyde. Primary alcohol + NAD+ <=> Aldehyde + NADH + H+ (R00623, EC 1.1.1.1). Catalysed by alcohol dehydrogenase: MUY14_08810; alcohol dehydrogenase, propanol-preferring: MUY14_08290.
- Aldehyde <=> Fatty acid. Aldehyde + NAD+ + H2O <=> Fatty acid + NADH + H+ (R00631, EC 1.2.1.3). Catalysed by aldehyde dehydrogenase (NAD+): MUY14_11280, MUY14_32385.
- Oxidized rubredoxin => Reduced rubredoxin. 2 Reduced rubredoxin + NAD+ + H+ <=> 2 Oxidized rubredoxin + NADH (R02000, EC 1.18.1.3). Catalysed by 3-phenylpropionate/trans-cinnamate dioxygenase ferredoxin reductase component: MUY14_15460, MUY14_27335, MUY14_34635.

The pathway described above: Fatty acid degradation - Amycolatopsis sp. FBCC-B4732
KEGG pathway aprt00071
Class: Metabolism > Lipid metabolism

Modules complete in this genome
- beta-Oxidation, acyl-CoA synthesis (M00086)
- beta-Oxidation (M00087)
